Pathway: Metabolic pathways - Sedimentisphaera salicampi (part 2 of 5)
KEGG pathway pbp01100
Organism: Sedimentisphaera salicampi (Prokaryotes > Bacteria > Planctomycetota > Sedimentisphaera)
Derived from the reference map by orthology, which does not show that the pathway is active here.

[Pyruvate oxidation, pyruvate => acetyl-CoA (module M00307, complete in this genome)]
4. Enzyme N6-(dihydrolipoyl)lysine <=> Enzyme N6-(lipoyl)lysine. Enzyme N6-(dihydrolipoyl)lysine + NAD+ <=> Enzyme N6-(lipoyl)lysine + NADH + H+ (R07618, EC 1.8.1.4). Catalysed by dihydrolipoyl dehydrogenase: lpd, pdhD.

[dTDP-L-Rha biosynthesis, Glc-1P => dTDP-L-Rha (module M00793, complete in this genome)]
1. D-Glucose 1-phosphate <=> dTDP-glucose. dTTP + D-Glucose 1-phosphate <=> Diphosphate + dTDP-glucose (R02328, EC 2.7.7.24). Catalysed by glucose-1-phosphate thymidylyltransferase: rmlA (STSP1_00675).
2. dTDP-glucose <=> dTDP-4-oxo-6-deoxy-D-glucose. dTDP-glucose <=> dTDP-4-oxo-6-deoxy-D-glucose + H2O (R06513, EC 4.2.1.46). Catalysed by dTDP-glucose 4,6-dehydratase: rfbB_1 (STSP1_00677).
3. dTDP-4-oxo-6-deoxy-D-glucose <=> dTDP-4-dehydro-beta-L-rhamnose (R06514, EC 5.1.3.13). Catalysed by dTDP-4-dehydrorhamnose 3,5-epimerase: rfbC (STSP1_00673).
4. dTDP-4-dehydro-beta-L-rhamnose <=> dTDP-L-rhamnose. dTDP-L-rhamnose + NADP+ <=> dTDP-4-dehydro-beta-L-rhamnose + NADPH + H+ (R02777, EC 1.1.1.133). Catalysed by dTDP-4-dehydrorhamnose reductase: rfbD (STSP1_00674).

[Lipoic acid biosynthesis, plants and bacteria, octanoyl-ACP => dihydrolipoyl-E2/H (module M00881, complete in this genome)]
1. Octanoyl-[acp] <=> [Lipoyl-carrier protein E2]-N6-octanoyl-L-lysine. Octanoyl-[acp] + Lipoyl-carrier protein E2 <=> [Lipoyl-carrier protein E2]-N6-octanoyl-L-lysine + Acyl-carrier protein (R12427, EC 2.3.1.181). Catalysed by lipoyl(octanoyl) transferase: lipB (STSP1_00344).
2. [Lipoyl-carrier protein E2]-N6-octanoyl-L-lysine <=> Enzyme N6-(dihydrolipoyl)lysine. [Lipoyl-carrier protein E2]-N6-octanoyl-L-lysine + [Fe-S] cluster scaffold protein carrying a [4Fe-4S]2+ cluster + 2 S-Adenosyl-L-methionine + 2 Reduced [2Fe-2S] ferredoxin + 8 H+ <=> Enzyme N6-(dihydrolipoyl)lysine + [Fe-S] cluster scaffold protein + 2 Hydrogen sulfide + 4 Fe2+ + 2 L-Methionine + 2 5'-Deoxyadenosine + 2 Oxidized [2Fe-2S] ferredoxin (R12423, EC 2.8.1.8). Catalysed by lipoyl synthase: lipA (STSP1_00345).
3. From the substrate of step 1: Octanoyl-[acp] <=> [Glycine cleavage system H]-N6-octanoyl-L-lysine. Octanoyl-[acp] + Glycine cleavage system H <=> [Glycine cleavage system H]-N6-octanoyl-L-lysine + Acyl-carrier protein (R12428, EC 2.3.1.181). Catalysed by lipoyl(octanoyl) transferase: lipB.
4. [Glycine cleavage system H]-N6-octanoyl-L-lysine <=> Dihydrolipoylprotein. [Glycine cleavage system H]-N6-octanoyl-L-lysine + [Fe-S] cluster scaffold protein carrying a [4Fe-4S]2+ cluster + 2 S-Adenosyl-L-methionine + 2 Reduced [2Fe-2S] ferredoxin + 8 H+ <=> Dihydrolipoylprotein + [Fe-S] cluster scaffold protein + 2 Hydrogen sulfide + 4 Fe2+ + 2 L-Methionine + 2 5'-Deoxyadenosine + 2 Oxidized [2Fe-2S] ferredoxin (R12424, EC 2.8.1.8). Catalysed by lipoyl synthase: lipA.

[UDP-L-FucNAc biosynthesis, UDP-GlcNAc => UDP-L-FucNAc (module M00923, complete in this genome)]
1. UDP-N-acetyl-alpha-D-glucosamine <=> UDP-2-acetamido-2,6-dideoxy-beta-L-arabino-hexos-4-ulose. UDP-N-acetyl-alpha-D-glucosamine <=> UDP-2-acetamido-2,6-dideoxy-beta-L-arabino-hexos-4-ulose + H2O (R09697, EC 4.2.1.115). Catalysed by UDP-N-acetylglucosamine 4,6-dehydratase: capD (STSP1_00661).
2. UDP-2-acetamido-2,6-dideoxy-beta-L-arabino-hexos-4-ulose <=> UDP-2-acetamido-2,6-dideoxy-beta-L-lyxo-4-hexulose (R12553, EC 1.1.1.367). Catalysed by UDP-2-acetamido-2,6-beta-L-arabino-hexul-4-ose reductase: STSP1_00660.
3. UDP-2-acetamido-2,6-dideoxy-beta-L-lyxo-4-hexulose <=> UDP-2-acetamido-2,6-dideoxy-beta-L-talose. UDP-2-acetamido-2,6-dideoxy-beta-L-lyxo-4-hexulose + NADPH + H+ <=> UDP-2-acetamido-2,6-dideoxy-beta-L-talose + NADP+ (R12552, EC 1.1.1.367). Catalysed by UDP-2-acetamido-2,6-beta-L-arabino-hexul-4-ose reductase: STSP1_00660.
4. UDP-2-acetamido-2,6-dideoxy-beta-L-talose <=> UDP-N-acetyl-beta-L-fucosamine (R10676, EC 5.1.3.28). Catalysed by UDP-N-acetyl-L-fucosamine synthase: wbpI_1 (STSP1_00659).

[Proline biosynthesis, glutamate => proline (module M00015, complete in this genome)]
1. L-Glutamate <=> L-Glutamyl 5-phosphate. ATP + L-Glutamate <=> ADP + L-Glutamyl 5-phosphate (R00239, EC 2.7.2.11). Catalysed by glutamate 5-kinase: proB (STSP1_01707).
2. L-Glutamyl 5-phosphate <=> L-Glutamate 5-semialdehyde. L-Glutamate 5-semialdehyde + Orthophosphate + NADP+ <=> L-Glutamyl 5-phosphate + NADPH + H+ (R03313, EC 1.2.1.41). Catalysed by glutamate-5-semialdehyde dehydrogenase: proA (STSP1_01105).
3. L-Glutamate 5-semialdehyde <=> (S)-1-Pyrroline-5-carboxylate. L-Glutamate 5-semialdehyde <=> (S)-1-Pyrroline-5-carboxylate + H2O (R03314). Non-enzymatic.
4. (S)-1-Pyrroline-5-carboxylate <=> L-Proline. L-Proline + NADP+ <=> (S)-1-Pyrroline-5-carboxylate + NADPH + H+ (R01251, EC 1.5.1.2). Catalysed by pyrroline-5-carboxylate reductase: proC (STSP1_01132).

[Arginine biosynthesis, ornithine => arginine (module M00844, complete in this genome)]
1. Carbamoyl phosphate + L-Ornithine <=> L-Citrulline. Carbamoyl phosphate + L-Ornithine <=> Orthophosphate + L-Citrulline (R01398, EC 2.1.3.3). Catalysed by ornithine carbamoyltransferase: argF (STSP1_02164).
2. L-Citrulline + L-Aspartate <=> N-(L-Arginino)succinate. ATP + L-Citrulline + L-Aspartate <=> AMP + Diphosphate + N-(L-Arginino)succinate (R01954, EC 6.3.4.5). Catalysed by argininosuccinate synthase: argG (STSP1_01529).
3. N-(L-Arginino)succinate <=> L-Arginine + Fumarate. N-(L-Arginino)succinate <=> Fumarate + L-Arginine (R01086, EC 4.3.2.1). Catalysed by argininosuccinate lyase: argH1 (STSP1_01863).

[GDP-Man biosynthesis, Fru-6P => GDP-Man (module M01000, complete in this genome)]
1. D-Fructose 6-phosphate <=> D-Mannose 6-phosphate. D-Mannose 6-phosphate <=> D-Fructose 6-phosphate (R00772, EC 5.3.1.8). Catalysed by mannose-6-phosphate isomerase: gmuF (STSP1_00342).
2. D-Mannose 6-phosphate <=> D-Mannose 1-phosphate (R01818, EC 5.4.2.8). Catalysed by phosphomannomutase: algC (STSP1_01002).
3. D-Mannose 1-phosphate <=> GDP-mannose. GTP + D-Mannose 1-phosphate <=> Diphosphate + GDP-mannose (R00885, EC 2.7.7.13). Catalysed by mannose-1-phosphate guanylyltransferase: rfbM (STSP1_02363).

[Cysteine biosynthesis, serine => cysteine (module M00021, complete in this genome)]
1. L-Serine <=> O-Acetyl-L-serine. L-Serine + Acetyl-CoA <=> O-Acetyl-L-serine + CoA (R00586, EC 2.3.1.30). Catalysed by serine O-acetyltransferase: cysE (STSP1_00480).
2. O-Acetyl-L-serine + Hydrogen sulfide <=> L-Cysteine. O-Acetyl-L-serine + Hydrogen sulfide <=> L-Cysteine + Acetate (R00897, EC 2.5.1.47). Catalysed by cysteine synthase: cysK (STSP1_00481).

[Phosphate acetyltransferase-acetate kinase pathway, acetyl-CoA => acetate (module M00579, complete in this genome)]
1. Acetyl-CoA <=> Acetyl phosphate. Acetyl-CoA + Orthophosphate <=> CoA + Acetyl phosphate (R00230, EC 2.3.1.8). Catalysed by phosphate acetyltransferase: pta_2 (STSP1_00279).
2. Acetyl phosphate <=> Acetate. ATP + Acetate <=> ADP + Acetyl phosphate (R00315, EC 2.7.2.1). Catalysed by acetate kinase: ackA (STSP1_00278).

[UDP-GlcA/GalA biosynthesis, UDP-Glc => UDP-GlcA => UDP-GalA (module M00999, complete in this genome)]
1. UDP-glucose <=> UDP-glucuronate. UDP-glucose + H2O + 2 NAD+ <=> UDP-glucuronate + 2 NADH + 2 H+ (R00286, EC 1.1.1.22). Catalysed by UDPglucose 6-dehydrogenase: tuaD (STSP1_01144).
2. UDP-glucuronate <=> UDP-D-galacturonate (R01385, EC 5.1.3.6). Catalysed by UDP-glucuronate 4-epimerase: rfbB_2 (STSP1_00686).

[Tetrahydrofolate biosynthesis, GTP => THF (module M00126, partly present)]
1. GTP <=> Formamidopyrimidine nucleoside triphosphate. Reaction R00428 (folE), as in step 1 of module M00988.
2. Formamidopyrimidine nucleoside triphosphate <=> 2,5-Diaminopyrimidine nucleoside triphosphate. Reaction R05046 (folE), as in step 2 of module M00988.
3. 2,5-Diaminopyrimidine nucleoside triphosphate <=> 2,5-Diamino-6-(5'-triphosphoryl-3',4'-trihydroxy-2'-oxopentyl)-amino-4-oxopyrimidine. Reaction R05048 (folE), as in step 3 of module M00988.
4. 2,5-Diamino-6-(5'-triphosphoryl-3',4'-trihydroxy-2'-oxopentyl)-amino-4-oxopyrimidine <=> 7,8-Dihydroneopterin 3'-triphosphate. Reaction R04639 (folE), as in step 4 of module M00988.
5. 7,8-Dihydroneopterin 3'-triphosphate <=> Dihydroneopterin phosphate. Reaction R04638. No gene is listed for this step.
6. Dihydroneopterin phosphate <=> 7,8-Dihydroneopterin. Reaction R04621. No gene is listed for this step.
Alternative to steps 5-6: 7,8-Dihydroneopterin 3'-triphosphate <=> 7,8-Dihydroneopterin. 7,8-Dihydroneopterin 3'-triphosphate + 3 H2O <=> 7,8-Dihydroneopterin + 3 Orthophosphate (R04620, EC 3.1.3.1). Catalysed by alkaline phosphatase: phoA_1 (STSP1_01444), phoA_2 (STSP1_01841); alkaline phosphatase D: STSP1_01591.
7. 7,8-Dihydroneopterin <=> 6-(Hydroxymethyl)-7,8-dihydropterin. 7,8-Dihydroneopterin <=> Glycolaldehyde + 6-(Hydroxymethyl)-7,8-dihydropterin (R03504, EC 4.1.2.25). Catalysed by dihydroneopterin aldolase / 2-amino-4-hydroxy-6-hydroxymethyldihydropteridine diphosphokinase: folK (STSP1_01094).
8. 6-(Hydroxymethyl)-7,8-dihydropterin <=> 6-Hydroxymethyl-7,8-dihydropterin diphosphate. ATP + 6-(Hydroxymethyl)-7,8-dihydropterin <=> AMP + 6-Hydroxymethyl-7,8-dihydropterin diphosphate (R03503, EC 2.7.6.3). Catalysed by dihydroneopterin aldolase / 2-amino-4-hydroxy-6-hydroxymethyldihydropteridine diphosphokinase: folK.
9. From the product of step 7: 6-(Hydroxymethyl)-7,8-dihydropterin <=> Dihydropteroate. 6-(Hydroxymethyl)-7,8-dihydropterin + 4-Aminobenzoate <=> Dihydropteroate + H2O (R03066, EC 2.5.1.15). Catalysed by dihydropteroate synthase: folP (STSP1_00338).
10. From the product of step 8: 6-Hydroxymethyl-7,8-dihydropterin diphosphate <=> Dihydropteroate. 6-Hydroxymethyl-7,8-dihydropterin diphosphate + 4-Aminobenzoate <=> Diphosphate + Dihydropteroate (R03067, EC 2.5.1.15). Catalysed by dihydropteroate synthase: folP.
11. Dihydropteroate <=> Dihydrofolate. ATP + Dihydropteroate + L-Glutamate <=> ADP + Orthophosphate + Dihydrofolate (R02237, EC 6.3.2.12, 6.3.2.17). Catalysed by dihydrofolate synthase / folylpolyglutamate synthase: fgs (STSP1_01536).
12. Dihydrofolate <=> Tetrahydrofolate. Reaction R00936 or R00939. No gene is listed for this step.

[De novo purine biosynthesis, PRPP + glutamine => IMP (module M00048, partly present)]
1. 5-Phospho-alpha-D-ribose 1-diphosphate + L-Glutamine <=> 5-Phosphoribosylamine. 5-Phosphoribosylamine + Diphosphate + L-Glutamate <=> L-Glutamine + 5-Phospho-alpha-D-ribose 1-diphosphate + H2O (R01072, EC 2.4.2.14). Catalysed by amidophosphoribosyltransferase: purF (STSP1_01282).
2. 5-Phosphoribosylamine <=> 5'-Phosphoribosylglycinamide. ATP + 5-Phosphoribosylamine + Glycine <=> ADP + Orthophosphate + 5'-Phosphoribosylglycinamide (R04144, EC 6.3.4.13). Catalysed by phosphoribosylamine---glycine ligase: purD (STSP1_02387).
3. 5'-Phosphoribosylglycinamide <=> 5'-Phosphoribosyl-N-formylglycinamide. 10-Formyltetrahydrofolate + 5'-Phosphoribosylglycinamide <=> Tetrahydrofolate + 5'-Phosphoribosyl-N-formylglycinamide (R04325, EC 2.1.2.2). Catalysed by phosphoribosylglycinamide formyltransferase 1: purN (STSP1_00159).
4. 5'-Phosphoribosyl-N-formylglycinamide <=> 2-(Formamido)-N1-(5'-phosphoribosyl)acetamidine. ATP + 5'-Phosphoribosyl-N-formylglycinamide + L-Glutamine + H2O <=> ADP + Orthophosphate + 2-(Formamido)-N1-(5'-phosphoribosyl)acetamidine + L-Glutamate (R04463, EC 6.3.5.3). Catalysed by phosphoribosylformylglycinamidine synthase subunit PurQ / glutaminase: purL_1 (STSP1_00448); phosphoribosylformylglycinamidine synthase subunit PurSL: purL_2 (STSP1_01096).
5. 2-(Formamido)-N1-(5'-phosphoribosyl)acetamidine <=> Aminoimidazole ribotide. ATP + 2-(Formamido)-N1-(5'-phosphoribosyl)acetamidine <=> ADP + Orthophosphate + Aminoimidazole ribotide (R04208, EC 6.3.3.1). Catalysed by phosphoribosylformylglycinamidine cyclo-ligase: purM (STSP1_01283).
6. Aminoimidazole ribotide <=> 5-Carboxyamino-1-(5-phospho-D-ribosyl)imidazole. Reaction R07404. No gene is listed for this step.
7. 5-Carboxyamino-1-(5-phospho-D-ribosyl)imidazole <=> 1-(5-Phospho-D-ribosyl)-5-amino-4-imidazolecarboxylate (R07405, EC 5.4.99.18). Catalysed by 5-(carboxyamino)imidazole ribonucleotide mutase: purE (STSP1_00340).
8. 1-(5-Phospho-D-ribosyl)-5-amino-4-imidazolecarboxylate <=> 1-(5'-Phosphoribosyl)-5-amino-4-(N-succinocarboxamide)-imidazole. ATP + 1-(5-Phospho-D-ribosyl)-5-amino-4-imidazolecarboxylate + L-Aspartate <=> ADP + Orthophosphate + 1-(5'-Phosphoribosyl)-5-amino-4-(N-succinocarboxamide)-imidazole (R04591, EC 6.3.2.6). Catalysed by phosphoribosylaminoimidazole-succinocarboxamide synthase: purC (STSP1_01413).
9. 1-(5'-Phosphoribosyl)-5-amino-4-(N-succinocarboxamide)-imidazole <=> 1-(5'-Phosphoribosyl)-5-amino-4-imidazolecarboxamide. 1-(5'-Phosphoribosyl)-5-amino-4-(N-succinocarboxamide)-imidazole <=> Fumarate + 1-(5'-Phosphoribosyl)-5-amino-4-imidazolecarboxamide (R04559, EC 4.3.2.2). Catalysed by adenylosuccinate lyase: purB.
10. 1-(5'-Phosphoribosyl)-5-amino-4-imidazolecarboxamide <=> 1-(5'-Phosphoribosyl)-5-formamido-4-imidazolecarboxamide. 10-Formyltetrahydrofolate + 1-(5'-Phosphoribosyl)-5-amino-4-imidazolecarboxamide <=> Tetrahydrofolate + 1-(5'-Phosphoribosyl)-5-formamido-4-imidazolecarboxamide (R04560, EC 2.1.2.3). Catalysed by phosphoribosylaminoimidazolecarboxamide formyltransferase / IMP cyclohydrolase: purH (STSP1_02006).
11. 1-(5'-Phosphoribosyl)-5-formamido-4-imidazolecarboxamide <=> IMP. IMP + H2O <=> 1-(5'-Phosphoribosyl)-5-formamido-4-imidazolecarboxamide (R01127, EC 3.5.4.10). Catalysed by phosphoribosylaminoimidazolecarboxamide formyltransferase / IMP cyclohydrolase: purH.

[Citrate cycle (TCA cycle, Krebs cycle) (module M00009, partly present)]
1. Acetyl-CoA + Oxaloacetate <=> Citrate. Reaction R00351 (prpC1), as in step 1 of module M00010.
2. Citrate <=> Isocitrate. Reaction R01325 (hacA), as in step 2 of module M00010. Then: Reaction R01900 (hacA), as in step 2 of module M00010. Alternatively: Reaction R01324 (hacA), as in step 2 of module M00010.
3. Isocitrate <=> 2-Oxoglutarate. Reaction R01899 (icd2), as in step 3 of module M00010. Then: Reaction R00268 (icd2), as in step 3 of module M00010. Alternatively: Reaction R00267 (icd2), as in step 3 of module M00010.
4. 2-Oxoglutarate + Enzyme N6-(lipoyl)lysine => [Dihydrolipoyllysine-residue succinyltransferase] S-succinyldihydrolipoyllysine. Reaction R00621 then R03316 or R01700. No gene is listed for this step.
5. [Dihydrolipoyllysine-residue succinyltransferase] S-succinyldihydrolipoyllysine => Succinyl-CoA + Enzyme N6-(dihydrolipoyl)lysine. Reaction R02570. No gene is listed for this step.
6. Enzyme N6-(dihydrolipoyl)lysine <=> Enzyme N6-(lipoyl)lysine. Reaction R07618 (lpd, pdhD), as in step 4 of module M00307.
Alternative to steps 4-5: 2-Oxoglutarate <=> Succinyl-CoA. 2 Reduced ferredoxin + Succinyl-CoA + CO2 + 2 H+ <=> 2 Oxidized ferredoxin + 2-Oxoglutarate + CoA (R01197, EC 1.2.7.11, 1.2.7.3). Catalysed by 2-oxoglutarate/2-oxoacid ferredoxin oxidoreductase subunit alpha: korA_2; 2-oxoglutarate/2-oxoacid ferredoxin oxidoreductase subunit beta: korB_2.
7. Succinyl-CoA <=> Succinate. Reaction R00405 or R00432 or R00727 or R10343. No gene is listed for this step.
8. Succinate <=> Fumarate. Reaction R02164. No gene is listed for this step.
9. Fumarate <=> (S)-Malate. (S)-Malate <=> Fumarate + H2O (R01082, EC 4.2.1.2). Catalysed by fumarate hydratase subunit alpha: ttdA (STSP1_02148); fumarate hydratase subunit beta: fumB (STSP1_00732).
10. (S)-Malate <=> Oxaloacetate. Reaction R00342 or R00361. No gene is listed for this step.

[KDO2-lipid A biosynthesis, Raetz pathway, LpxL-LpxM type (module M00060, partly present)]
1. UDP-N-acetyl-alpha-D-glucosamine <=> UDP-3-O-(3-hydroxytetradecanoyl)-N-acetylglucosamine. (3R)-3-Hydroxytetradecanoyl-[acyl-carrier protein] + UDP-N-acetyl-alpha-D-glucosamine <=> Acyl-carrier protein + UDP-3-O-(3-hydroxytetradecanoyl)-N-acetylglucosamine (R04567, EC 2.3.1.129). Catalysed by UDP-N-acetylglucosamine acyltransferase: lpxA (STSP1_00036).
2. UDP-3-O-(3-hydroxytetradecanoyl)-N-acetylglucosamine <=> UDP-3-O-(3-hydroxytetradecanoyl)-D-glucosamine. UDP-3-O-(3-hydroxytetradecanoyl)-N-acetylglucosamine + H2O <=> UDP-3-O-(3-hydroxytetradecanoyl)-D-glucosamine + Acetate (R04587, EC 3.5.1.108). Catalysed by UDP-3-O-[3-hydroxymyristoyl] N-acetylglucosamine deacetylase / 3-hydroxyacyl-[acyl-carrier-protein] dehydratase: lpxC (STSP1_00035).
3. UDP-3-O-(3-hydroxytetradecanoyl)-D-glucosamine <=> UDP-2,3-bis(3-hydroxytetradecanoyl)glucosamine. UDP-3-O-(3-hydroxytetradecanoyl)-D-glucosamine + (3R)-3-Hydroxytetradecanoyl-[acyl-carrier protein] <=> UDP-2,3-bis(3-hydroxytetradecanoyl)glucosamine + Acyl-carrier protein (R04550, EC 2.3.1.191). Catalysed by UDP-3-O-[3-hydroxymyristoyl] glucosamine N-acyltransferase: lpxD_1 (STSP1_00034), lpxD_2 (STSP1_01281).
4. UDP-2,3-bis(3-hydroxytetradecanoyl)glucosamine <=> Lipid X. UDP-2,3-bis(3-hydroxytetradecanoyl)glucosamine + H2O <=> UMP + Lipid X (R04549, EC 3.6.1.54). Catalysed by UDP-2,3-diacylglucosamine hydrolase: STSP1_01280.
5. UDP-2,3-bis(3-hydroxytetradecanoyl)glucosamine + Lipid X <=> Lipid A disaccharide. UDP-2,3-bis(3-hydroxytetradecanoyl)glucosamine + Lipid X <=> UDP + Lipid A disaccharide (R04606, EC 2.4.1.182). Catalysed by lipid-A-disaccharide synthase: lpxB (STSP1_01528).
6. Lipid A disaccharide <=> 2,3,2'3'-Tetrakis(3-hydroxytetradecanoyl)-D-glucosaminyl-1,6-beta-D-glucosamine 1,4'-bisphosphate. ATP + Lipid A disaccharide <=> ADP + 2,3,2'3'-Tetrakis(3-hydroxytetradecanoyl)-D-glucosaminyl-1,6-beta-D-glucosamine 1,4'-bisphosphate (R04657, EC 2.7.1.130). Catalysed by tetraacyldisaccharide 4'-kinase: lpxK (STSP1_00105).
7. 2,3,2'3'-Tetrakis(3-hydroxytetradecanoyl)-D-glucosaminyl-1,6-beta-D-glucosamine 1,4'-bisphosphate <=> 3-Deoxy-D-manno-octulosonyl-lipid IV(A). 2,3,2'3'-Tetrakis(3-hydroxytetradecanoyl)-D-glucosaminyl-1,6-beta-D-glucosamine 1,4'-bisphosphate + CMP-3-deoxy-D-manno-octulosonate <=> 3-Deoxy-D-manno-octulosonyl-lipid IV(A) + CMP (R04658, EC 2.4.99.12). Catalysed by 3-deoxy-D-manno-octulosonic-acid transferase: waaA (STSP1_02327).
8. 3-Deoxy-D-manno-octulosonyl-lipid IV(A) <=> KDO2-lipid IVA. 3-Deoxy-D-manno-octulosonyl-lipid IV(A) + CMP-3-deoxy-D-manno-octulosonate <=> KDO2-lipid IVA + CMP (R05074, EC 2.4.99.13). Catalysed by 3-deoxy-D-manno-octulosonic-acid transferase: waaA.
9. KDO2-lipid IVA <=> Lauroyl-KDO2-lipid IV(A). Dodecanoyl-[acyl-carrier protein] + KDO2-lipid IVA <=> Lauroyl-KDO2-lipid IV(A) + Acyl-carrier protein (R05146, EC 2.3.1.241). Catalysed by Kdo2-lipid IVA lauroyltransferase/acyltransferase: htrB (STSP1_01223).
10. Lauroyl-KDO2-lipid IV(A) <=> KDO2-lipid A. Reaction R05075. No gene is listed for this step.

[Lysine biosynthesis, succinyl-DAP pathway, aspartate => lysine (module M00016, partly present)]
1. L-Aspartate <=> 4-Phospho-L-aspartate. Reaction R00480 (lysC), as in step 1 of module M00527.
2. 4-Phospho-L-aspartate <=> L-Aspartate 4-semialdehyde. Reaction R02291 (asd), as in step 2 of module M00527.
3. L-Aspartate 4-semialdehyde <=> (2S,4S)-4-Hydroxy-2,3,4,5-tetrahydrodipicolinate. Reaction R10147 (dapA_1, nanA_2), as in step 3 of module M00527.
4. (2S,4S)-4-Hydroxy-2,3,4,5-tetrahydrodipicolinate <=> 2,3,4,5-Tetrahydrodipicolinate. Reaction R04198 (dapB), as in step 4 of module M00527. Alternatively: Reaction R04199 (dapB), as in step 4 of module M00527.
5. 2,3,4,5-Tetrahydrodipicolinate <=> N-Succinyl-2-L-amino-6-oxoheptanedioate. Reaction R04365. No gene is listed for this step.
6. N-Succinyl-2-L-amino-6-oxoheptanedioate <=> N-Succinyl-LL-2,6-diaminoheptanedioate. N-Succinyl-LL-2,6-diaminoheptanedioate + 2-Oxoglutarate <=> N-Succinyl-2-L-amino-6-oxoheptanedioate + L-Glutamate (R04475, EC 2.6.1.17). Catalysed by acetylornithine/N-succinyldiaminopimelate aminotransferase: argD.
7. N-Succinyl-LL-2,6-diaminoheptanedioate <=> LL-2,6-Diaminoheptanedioate. N-Succinyl-LL-2,6-diaminoheptanedioate + H2O <=> Succinate + LL-2,6-Diaminoheptanedioate (R02734, EC 3.5.1.18). Catalysed by succinyl-diaminopimelate desuccinylase: argE (STSP1_00303).
8. LL-2,6-Diaminoheptanedioate <=> meso-2,6-Diaminoheptanedioate. Reaction R02735 (dapF), as in step 6 of module M00527.
9. meso-2,6-Diaminoheptanedioate <=> L-Lysine. Reaction R00451 (lysA), as in step 7 of module M00527.

[Deoxyribonucleotide biosynthesis, ADP/GDP/CDP/UDP => dATP/dGTP/dCTP/dUTP (module M00053, partly present)]
1. ADP <=> dADP. dADP + Thioredoxin disulfide + H2O <=> Thioredoxin + ADP (R02017, EC 1.17.4.1). Catalysed by ribonucleoside-diphosphate reductase alpha chain: nrdJ (STSP1_02191).
2. dADP <=> dATP. ATP + dADP <=> ADP + dATP (R01137, EC 2.7.4.6). Catalysed by nucleoside-diphosphate kinase: ndk.
3. New starting compound: GDP <=> dGDP. dGDP + Thioredoxin disulfide + H2O <=> GDP + Thioredoxin (R02019, EC 1.17.4.1). Catalysed by ribonucleoside-diphosphate reductase alpha chain: nrdJ.
4. dGDP <=> dGTP. ATP + dGDP <=> ADP + dGTP (R01857, EC 2.7.4.6). Catalysed by nucleoside-diphosphate kinase: ndk.
5. New starting compound: CDP <=> dCDP. dCDP + Thioredoxin disulfide + H2O <=> Thioredoxin + CDP (R02024, EC 1.17.4.1). Catalysed by ribonucleoside-diphosphate reductase alpha chain: nrdJ.
6. dCDP <=> dCTP. ATP + dCDP <=> ADP + dCTP (R02326, EC 2.7.4.6). Catalysed by nucleoside-diphosphate kinase: ndk.
7. New starting compound: UDP <=> dUDP. dUDP + Thioredoxin disulfide + H2O <=> Thioredoxin + UDP (R02018, EC 1.17.4.1). Catalysed by ribonucleoside-diphosphate reductase alpha chain: nrdJ.
8. dUDP <=> dUTP. ATP + dUDP <=> ADP + dUTP (R02331, EC 2.7.4.6). Catalysed by nucleoside-diphosphate kinase: ndk.

[Pentose phosphate pathway (Pentose phosphate cycle) (module M00004, partly present)]
1. beta-D-Glucose 6-phosphate <=> D-Glucono-1,5-lactone 6-phosphate. Reaction R02736 or R10907. No gene is listed for this step.
2. D-Glucono-1,5-lactone 6-phosphate <=> 6-Phospho-D-gluconate. Reaction R02035. No gene is listed for this step.
3. 6-Phospho-D-gluconate <=> D-Ribulose 5-phosphate. 6-Phospho-D-gluconate + NADP+ <=> D-Ribulose 5-phosphate + CO2 + NADPH + H+ (R01528, EC 1.1.1.44). Catalysed by 6-phosphogluconate dehydrogenase: gndA (STSP1_00395). Alternatively: 6-Phospho-D-gluconate + NAD+ <=> D-Ribulose 5-phosphate + CO2 + NADH + H+ (R10221, EC 1.1.1.343). Catalysed by 6-phosphogluconate dehydrogenase: gndA.
4. D-Ribulose 5-phosphate <=> D-Xylulose 5-phosphate (R01529, EC 5.1.3.1). Catalysed by ribulose-phosphate 3-epimerase: rpe (STSP1_01696).
5. From the product of step 3: D-Ribulose 5-phosphate <=> D-Ribose 5-phosphate. D-Ribose 5-phosphate <=> D-Ribulose 5-phosphate (R01056, EC 5.3.1.6). Catalysed by ribose 5-phosphate isomerase B: ywlF_1 (STSP1_00370), ywlF_2 (STSP1_01557).
6. D-Ribose 5-phosphate + D-Xylulose 5-phosphate <=> Sedoheptulose 7-phosphate + D-Glyceraldehyde 3-phosphate. Sedoheptulose 7-phosphate + D-Glyceraldehyde 3-phosphate <=> D-Ribose 5-phosphate + D-Xylulose 5-phosphate (R01641, EC 2.2.1.1). Catalysed by transketolase: tkt (STSP1_00452).
7. Sedoheptulose 7-phosphate + D-Glyceraldehyde 3-phosphate <=> D-Erythrose 4-phosphate + D-Fructose 6-phosphate. Reaction R08575. No gene is listed for this step.
8. D-Erythrose 4-phosphate + D-Xylulose 5-phosphate <=> D-Fructose 6-phosphate + D-Glyceraldehyde 3-phosphate. D-Fructose 6-phosphate + D-Glyceraldehyde 3-phosphate <=> D-Erythrose 4-phosphate + D-Xylulose 5-phosphate (R01067, EC 2.2.1.1). Catalysed by transketolase: tkt.
9. D-Fructose 6-phosphate <=> alpha-D-Glucose 6-phosphate. alpha-D-Glucose 6-phosphate <=> D-Fructose 6-phosphate (R13199, EC 5.3.1.9). Catalysed by glucose-6-phosphate isomerase: pgi (STSP1_00998).
10. alpha-D-Glucose 6-phosphate <=> beta-D-Glucose 6-phosphate (R02739, EC 5.3.1.9). Catalysed by glucose-6-phosphate isomerase: pgi.

[Glycolysis (Embden-Meyerhof pathway), glucose => pyruvate (module M00001, partly present)]
1. alpha-D-Glucose <=> alpha-D-Glucose 6-phosphate. ATP + alpha-D-Glucose <=> ADP + alpha-D-Glucose 6-phosphate (R01786, EC 2.7.1.2). Catalysed by glucokinase: mak_1 (STSP1_00298), glcK_1 (STSP1_00331), mak_2 (STSP1_00619), glcK_2 (STSP1_01127).
2. alpha-D-Glucose 6-phosphate <=> D-Fructose 6-phosphate. Reaction R13199 (pgi), as in step 9 of module M00004.
3. D-Fructose 6-phosphate <=> D-Fructose 1,6-bisphosphate. ATP + D-Fructose 6-phosphate <=> ADP + D-Fructose 1,6-bisphosphate (R00756, EC 2.7.1.11). Catalysed by 6-phosphofructokinase 1: pfkA1 (STSP1_00339); ATP-dependent phosphofructokinase / diphosphate-dependent phosphofructokinase: pfkA (STSP1_00280), pfp (STSP1_02338).
4. D-Fructose 1,6-bisphosphate <=> Glycerone phosphate + D-Glyceraldehyde 3-phosphate (R01068, EC 4.1.2.13). Catalysed by fructose-bisphosphate aldolase, class II: fda (STSP1_00967); fructose-bisphosphate aldolase, class I: fbaB (STSP1_01158).
5. Glycerone phosphate <=> D-Glyceraldehyde 3-phosphate. D-Glyceraldehyde 3-phosphate <=> Glycerone phosphate (R01015, EC 5.3.1.1). Catalysed by triosephosphate isomerase (TIM): tpiA (STSP1_01845).
6. D-Glyceraldehyde 3-phosphate <=> 3-Phospho-D-glyceroyl phosphate. D-Glyceraldehyde 3-phosphate + Orthophosphate + NAD+ <=> 3-Phospho-D-glyceroyl phosphate + NADH + H+ (R01061, EC 1.2.1.12). Catalysed by glyceraldehyde 3-phosphate dehydrogenase (phosphorylating): gap (STSP1_01062).
7. 3-Phospho-D-glyceroyl phosphate <=> 3-Phospho-D-glycerate. Reaction R01512. No gene is listed for this step.
8. 3-Phospho-D-glycerate <=> 2-Phospho-D-glycerate. 2-Phospho-D-glycerate <=> 3-Phospho-D-glycerate (R01518, EC 5.4.2.12). Catalysed by 2,3-bisphosphoglycerate-independent phosphoglycerate mutase: gpmI (STSP1_02185); 2,3-bisphosphoglycerate-independent phosphoglycerate mutase: STSP1_01593.
9. 2-Phospho-D-glycerate <=> Phosphoenolpyruvate. 2-Phospho-D-glycerate <=> Phosphoenolpyruvate + H2O (R00658, EC 4.2.1.11). Catalysed by enolase 1/2/3: eno (STSP1_00411).
10. Phosphoenolpyruvate <=> Pyruvate. Reaction R00200. No gene is listed for this step.

[C5 isoprenoid biosynthesis, non-mevalonate pathway (module M00096, partly present)]
1. D-Glyceraldehyde 3-phosphate + Pyruvate <=> 1-Deoxy-D-xylulose 5-phosphate. Pyruvate + D-Glyceraldehyde 3-phosphate <=> 1-Deoxy-D-xylulose 5-phosphate + CO2 (R05636, EC 2.2.1.7). Catalysed by 1-deoxy-D-xylulose-5-phosphate synthase: dxs (STSP1_01831).
2. 1-Deoxy-D-xylulose 5-phosphate <=> 2-C-Methyl-D-erythritol 4-phosphate. 2-C-Methyl-D-erythritol 4-phosphate + NADP+ <=> 1-Deoxy-D-xylulose 5-phosphate + NADPH + H+ (R05688, EC 1.1.1.267). Catalysed by 1-deoxy-D-xylulose-5-phosphate reductoisomerase: dxr (STSP1_00782).
3. 2-C-Methyl-D-erythritol 4-phosphate <=> 4-(Cytidine 5'-diphospho)-2-C-methyl-D-erythritol. 2-C-Methyl-D-erythritol 4-phosphate + CTP <=> 4-(Cytidine 5'-diphospho)-2-C-methyl-D-erythritol + Diphosphate (R05633, EC 2.7.7.60). Catalysed by 2-C-methyl-D-erythritol 4-phosphate cytidylyltransferase: ispD (STSP1_02002).
4. 4-(Cytidine 5'-diphospho)-2-C-methyl-D-erythritol <=> 2-Phospho-4-(cytidine 5'-diphospho)-2-C-methyl-D-erythritol. 4-(Cytidine 5'-diphospho)-2-C-methyl-D-erythritol + ATP <=> 2-Phospho-4-(cytidine 5'-diphospho)-2-C-methyl-D-erythritol + ADP (R05634, EC 2.7.1.148). Catalysed by 4-diphosphocytidyl-2-C-methyl-D-erythritol kinase: ispE (STSP1_01456).
5. 2-Phospho-4-(cytidine 5'-diphospho)-2-C-methyl-D-erythritol <=> 2-C-Methyl-D-erythritol 2,4-cyclodiphosphate. 2-Phospho-4-(cytidine 5'-diphospho)-2-C-methyl-D-erythritol <=> 2-C-Methyl-D-erythritol 2,4-cyclodiphosphate + CMP (R05637, EC 4.6.1.12). Catalysed by 2-C-methyl-D-erythritol 2,4-cyclodiphosphate synthase: ispF (STSP1_00771).
6. 2-C-Methyl-D-erythritol 2,4-cyclodiphosphate <=> 1-Hydroxy-2-methyl-2-butenyl 4-diphosphate. 2-C-Methyl-D-erythritol 2,4-cyclodiphosphate + 2 Reduced ferredoxin <=> 1-Hydroxy-2-methyl-2-butenyl 4-diphosphate + H2O + 2 Oxidized ferredoxin (R08689, EC 1.17.7.1). Catalysed by (E)-4-hydroxy-3-methylbut-2-enyl-diphosphate synthase: ispG (STSP1_00849). Alternatively: 1-Hydroxy-2-methyl-2-butenyl 4-diphosphate + H2O + Oxidized flavodoxin <=> 2-C-Methyl-D-erythritol 2,4-cyclodiphosphate + Reduced flavodoxin (R10859, EC 1.17.7.3). Catalysed by (E)-4-hydroxy-3-methylbut-2-enyl-diphosphate synthase: ispG.
7. 1-Hydroxy-2-methyl-2-butenyl 4-diphosphate <=> Isopentenyl diphosphate. 1-Hydroxy-2-methyl-2-butenyl 4-diphosphate + 2 Reduced ferredoxin + 2 H+ <=> Isopentenyl diphosphate + 2 Oxidized ferredoxin + H2O (R05884, EC 1.17.7.4). Catalysed by 4-hydroxy-3-methylbut-2-en-1-yl diphosphate reductase: ispH (STSP1_01800).
8. Isopentenyl diphosphate <=> Dimethylallyl diphosphate. Reaction R01123. No gene is listed for this step.

[Gluconeogenesis, oxaloacetate => fructose-6P (module M00003, partly present)]
1. Oxaloacetate <=> Phosphoenolpyruvate. GTP + Oxaloacetate <=> GDP + Phosphoenolpyruvate + CO2 (R00431, EC 4.1.1.32). Catalysed by phosphoenolpyruvate carboxykinase (GTP): pckG (STSP1_00718). Alternatively: ITP + Oxaloacetate <=> IDP + Phosphoenolpyruvate + CO2 (R00726, EC 4.1.1.32). Catalysed by phosphoenolpyruvate carboxykinase (GTP): pckG.
2. Phosphoenolpyruvate <=> 2-Phospho-D-glycerate. Reaction R00658 (eno), as in step 9 of module M00001.
3. 2-Phospho-D-glycerate <=> 3-Phospho-D-glycerate. Reaction R01518 (gpmI, STSP1_01593), as in step 8 of module M00001.
4. 3-Phospho-D-glycerate <=> 3-Phospho-D-glyceroyl phosphate. Reaction R01512. No gene is listed for this step.
5. 3-Phospho-D-glyceroyl phosphate <=> D-Glyceraldehyde 3-phosphate. Reaction R01061 (gap), as in step 6 of module M00001.
6. D-Glyceraldehyde 3-phosphate <=> Glycerone phosphate. Reaction R01015 (tpiA), as in step 5 of module M00001.
7. Glycerone phosphate + D-Glyceraldehyde 3-phosphate <=> D-Fructose 1,6-bisphosphate. Reaction R01068 (fda, fbaB), as in step 4 of module M00001.
8. D-Fructose 1,6-bisphosphate <=> D-Fructose 6-phosphate. Reaction R00762. No gene is listed for this step.

[Methionine biosynthesis, aspartate => homoserine => methionine (module M00017, partly present)]
1. L-Aspartate <=> 4-Phospho-L-aspartate. Reaction R00480 (lysC), as in step 1 of module M00527.
2. 4-Phospho-L-aspartate <=> L-Aspartate 4-semialdehyde. Reaction R02291 (asd), as in step 2 of module M00527.
3. L-Aspartate 4-semialdehyde <=> L-Homoserine. L-Homoserine + NAD+ <=> L-Aspartate 4-semialdehyde + NADH + H+ (R01773, EC 1.1.1.3). Catalysed by homoserine dehydrogenase: hom (STSP1_01592). Alternatively: L-Homoserine + NADP+ <=> L-Aspartate 4-semialdehyde + NADPH + H+ (R01775, EC 1.1.1.3). Catalysed by homoserine dehydrogenase: hom.
4. L-Homoserine <=> O-Succinyl-L-homoserine. Succinyl-CoA + L-Homoserine <=> CoA + O-Succinyl-L-homoserine (R01777, EC 2.3.1.46). Catalysed by homoserine O-acetyltransferase/O-succinyltransferase: metX (STSP1_00752).
5. O-Succinyl-L-homoserine <=> L-Cystathionine. Reaction R03260. No gene is listed for this step.
